One subsystem of ML_bin_13_pep (JianfengLiu1/Biohydrogen_GEMs_iMeta), a genome-scale metabolic model of an organism or community that the file does not name: 20 reactions and 5 genes.
The model file names no subsystems; reactions are grouped by the subsystem or pathway that their identifiers have in BiGG, VMH, KEGG or MetaCyc, so a group may be only a fragment of its pathway.

1. Copper transport in via permease (no H+)
   Copper [periplasm] => Copper [cytosol]
   Rhea 28703, 28704; MetaNetX MNXR96951

2. Hydrogen sulfide oxidation
   Hydrogen sulfide + 2 O2 => 2 H+ + Sulfate  (cytosol)
   Genes: none (spontaneous)
   MetaNetX MNXR100493

3. Potassium transport in via proton symport (periplasm)
   H+ [periplasm] + Potassium [periplasm] => H+ [cytosol] + Potassium [cytosol]
   Genes: ML_bin_13_GM000319
   Rhea 28490, 28491; MetaNetX MNXR100951

4. Magnesium (Mg+2) transport in/out via proton antiport (periplasm)
   2 H+ [periplasm] + Magnesium [cytosol] => 2 H+ [cytosol] + Magnesium [periplasm]
   MetaNetX MNXR101508

5. Nitrious oxide transport (diffusion)
   Nitrous oxide [periplasm] <=> Nitrous oxide [cytosol]
   Genes: none (spontaneous)
   MetaNetX MNXR101797

6. Nitric Oxide Synthase (intermediate forming)
   L-Arginine + Nicotinamide adenine dinucleotide phosphate - reduced + O2 => H2O + Nicotinamide adenine dinucleotide phosphate + N-(omega)-Hydroxyarginine  (cytosol)

7. N-omega-Hydroxyarginine NADPH oxygen oxidoreductase
   Nicotinamide adenine dinucleotide phosphate - reduced + 2 N-(omega)-Hydroxyarginine + O2 <=> 2 L-Citrulline + 3 H+ + Nicotinamide adenine dinucleotide phosphate + 2 Nitric oxide  (cytosol)

8. NO transport (diffusion)
   Nitric oxide [periplasm] <=> Nitric oxide [cytosol]
   Genes: none (spontaneous)
   MetaNetX MNXR101998

9. O2 transport via diffusion (periplasm)
   O2 [periplasm] <=> O2 [cytosol]
   Genes: none (spontaneous)
   MetaNetX MNXR102090

10. Phosphate transport via ABC system (uptake, periplasm), EC 3.6.3.27
   ATP [cytosol] + H2O [cytosol] + Phosphate [periplasm] => ADP [cytosol] + H+ [cytosol] + 2 Phosphate [cytosol]
   Genes: ML_bin_13_GM000460
   Rhea 24440, 24441; MetaNetX MNXR102870

11. Cadmium (Cd+2) transport out via proton antiport (periplasm)
   Cadmium [cytosol] + H+ [periplasm] => Cadmium [periplasm] + H+ [cytosol]
   Genes: ML_bin_13_GM000708
   Rhea 28739, 28740; MetaNetX MNXR96497

12. Cadmium (+2) transport in via permease (no H+)
   Cadmium [periplasm] => Cadmium [cytosol]
   Rhea 28707, 28708; MetaNetX MNXR96499

13. Cobalt (Co+2) transport out via proton antiport (periplasm)
   Co2+ [cytosol] + H+ [periplasm] => Co2+ [periplasm] + H+ [cytosol]
   Genes: ML_bin_13_GM000708
   MetaNetX MNXR96820

14. Cobalt transport in via permease (no H+)
   Co2+ [periplasm] => Co2+ [cytosol]
   Rhea 28578, 28579; MetaNetX MNXR96821

15. Manganese (Mn+2) transport out via proton antiport (periplasm)
   H+ [periplasm] + Manganese [cytosol] => H+ [cytosol] + Manganese [periplasm]
   Genes: ML_bin_13_GM000708
   MetaNetX MNXR101669

16. Manganese Mn2 transport via ABC system periplasm, EC 3.6.3.35
   ATP [cytosol] + H2O [cytosol] + Manganese [periplasm] => ADP [cytosol] + H+ [cytosol] + Manganese [cytosol] + Phosphate [cytosol]
   Genes: ML_bin_13_GM001901
   Rhea 17365, 17366; MetaNetX MNXR101680

17. Nickle (Ni+2) transport out via proton antiport (periplasm)
   H+ [periplasm] + Nickel [cytosol] => H+ [cytosol] + Nickel [periplasm]
   Genes: ML_bin_13_GM000708
   MetaNetX MNXR101956

18. Nickel (+2) transport in via permease (no H+)
   Nickel [periplasm] => Nickel [cytosol]
   Rhea 29831, 29832; MetaNetX MNXR101958

19. Zinc (Zn+2) transport out via proton antiport (periplasm)
   H+ [periplasm] + Zinc [cytosol] => H+ [cytosol] + Zinc [periplasm]
   Genes: ML_bin_13_GM000708
   Rhea 28839, 28840; MetaNetX MNXR105278

20. Zinc (Zn+2) transport via ABC system (periplasm), EC 3.6.3.5
   ATP [cytosol] + H2O [cytosol] + Zinc [periplasm] => ADP [cytosol] + H+ [cytosol] + Phosphate [cytosol] + Zinc [cytosol]
   Genes: ML_bin_13_GM000609 and ML_bin_13_GM001901
   Rhea 29795, 29796; MetaNetX MNXR105281

Genes: ML_bin_13_GM000708, ML_bin_13_GM000319, ML_bin_13_GM001901, ML_bin_13_GM000460, ML_bin_13_GM000609

Subsystem: Inorganic Ion Transport and Metabolism